EhellemATCC50504 (maureencarey/paradigm): Valine, leucine, and isoleucine metabolism
Organism: an organism or community that the file does not name
4 reactions and 1 gene.
The model file names no subsystems; reactions are grouped by the subsystem or pathway that their identifiers have in BiGG, VMH, KEGG or MetaCyc, so a group may be only a fragment of its pathway.

1. Dihydroxy-acid dehydratase (2,3-dihydroxy-3-methylbutanoate) (DHAD1), EC 4.2.1.9
   (R)-2,3-Dihydroxy-3-methylbutanoate => 3-Methyl-2-oxobutanoate + H2O  (cytoplasm)

2. 3-Methyl-2-oxobutanoate:lipoamide oxidoreductase(decarboxylating and acceptor-2-methylpropanoylating) (3M2OBLOXRD), EC 1.2.4.4
   3-Methyl-2-oxobutanoate + H+ + Lipoamide => S-(2-Methylpropanoyl)-dihydrolipoamide + CO2  (cytoplasm)
   Genes: EHEL_041090-t26_1-p1

3. Valine-pyruvate aminotransferase (VPAMTr), EC 2.6.1.66
   3-Methyl-2-oxobutanoate + L-Alanine => Pyruvate + L-Valine  (cytoplasm)

4. Acetolactate synthase (ACLS), EC 2.2.1.6
   H+ + 2 Pyruvate => (S)-2-Acetolactate + CO2  (cytoplasm)